# Cardiolipin Biosynthesis CL(a-13:0/i-21:0/i-20:0/a-21:0) (SMP0048409, PW049315)

Organism: Homo sapiens
Category: Disease

## Steps
1. NADH + Dihydroxyacetone phosphate + Hydrogen Ion => NAD + Glycerol 3-phosphate; catalyst: Glycerol-3-phosphate dehydrogenase [NAD(+)], cytoplasmic (GPD1)
2. Anteisotridecanoyl-CoA + Glycerol 3-phosphate => Coenzyme A + LPA(a-13:0/0:0); catalyst: Glycerol-3-phosphate acyltransferase 1, mitochondrial (GPAM)
3. Isoheneicosanoyl-CoA + LPA(a-13:0/0:0) => Coenzyme A + PA(a-13:0/i-21:0); catalyst: 1-acyl-sn-glycerol-3-phosphate acyltransferase epsilon (AGPAT5)
4. Cytidine triphosphate + PA(a-13:0/i-21:0) => CDP-DG(a-13:0/i-21:0) + Pyrophosphate; catalyst: Phosphatidate cytidylyltransferase 2 (CDS2); EC 2.7.7.41
5. CDP-DG(a-13:0/i-21:0) + Glycerol 3-phosphate => Cytidine monophosphate + PGP(a-13:0/i-21:0); catalyst: CDP-diacylglycerol--glycerol-3-phosphate 3-phosphatidyltransferase, mitochondrial (PGS1); EC 2.7.8.5
6. PGP(a-13:0/i-21:0) + Water => PG(a-13:0/i-21:0) + Phosphate; catalyst: Phosphatidylglycerophosphatase and protein-tyrosine phosphatase 1 (PTPMT1)
7. PG(a-13:0/i-21:0) + CDP-DG(i-20:0/a-21:0) => Cytidine monophosphate + CL(a-13:0/i-21:0/i-20:0/a-21:0); catalyst: Cardiolipin synthase (CRLS1)

## Linked pathways
Glycolysis via Dihydroxyacetone phosphate

## Proteins
Phosphatidate cytidylyltransferase 2 (CDS2, O95674); Cardiolipin synthase (CRLS1, Q9UJA2); CDP-diacylglycerol--glycerol-3-phosphate 3-phosphatidyltransferase, mitochondrial (PGS1, Q32NB8); Glycerol-3-phosphate acyltransferase 1, mitochondrial (GPAM, Q9HCL2); Glycerol-3-phosphate dehydrogenase [NAD(+)], cytoplasmic (GPD1, P21695); Phosphatidylglycerophosphatase and protein-tyrosine phosphatase 1 (PTPMT1, Q8WUK0); 1-acyl-sn-glycerol-3-phosphate acyltransferase epsilon (AGPAT5, Q9NUQ2)

## Metabolites
Anteisotridecanoyl-CoA; CDP-DG(a-13:0/i-21:0); CDP-DG(i-20:0/a-21:0); CL(a-13:0/i-21:0/i-20:0/a-21:0); Coenzyme A; Cytidine monophosphate; Cytidine triphosphate; Dihydroxyacetone phosphate; Glycerol 3-phosphate; Hydrogen Ion; Isoheneicosanoyl-CoA; LPA(a-13:0/0:0); NAD; NADH; PA(a-13:0/i-21:0); PG(a-13:0/i-21:0); PGP(a-13:0/i-21:0); Phosphate; Pyrophosphate; Water

## Description
Cardiolipin (CL) is an important component of the inner mitochondrial membrane where it constitutes about 20% of the total lipid composition. It is essential for the optimal function of numerous enzymes that are involved in mitochondrial energy metabolism. (Wikipedia) Cardiolipin biosynthesis occurs mainly in the mitochondria, but there also exists an alternative synthesis route for CDP-diacylglycerol that takes place in the endoplasmic reticulum. This second route may supplement this pathway. All membrane-localized enzymes are coloured dark green in the image. First, dihydroxyacetone phosphate (or glycerone phosphate) from glycolysis is used by the cytosolic enzyme glycerol-3-phosphate dehydrogenase [NAD(+)] to synthesize sn-glycerol 3-phosphate. Second, the mitochondrial outer membrane enzyme glycerol-3-phosphate acyltransferase esterifies an acyl-group to the sn-1 position of sn-glycerol 3-phosphate to form 1-acyl-sn-glycerol 3-phosphate (lysophosphatidic acid or LPA). Third, the enzyme 1-acyl-sn-glycerol-3-phosphate acyltransferase converts LPA into phosphatidic acid (PA or 1,2-diacyl-sn-glycerol 3-phosphate) by esterifying an acyl-group to the sn-2 position of the glycerol backbone. PA is then transferred to the inner mitochondrial membrane to continue cardiolipin synthesis. Fourth, magnesium-dependent phosphatidate cytidylyltransferase catalyzes the conversion of PA into CDP-diacylglycerol. Fifth, CDP-diacylglycerol--glycerol-3-phosphate 3-phosphatidyltransferase synthesizes phosphatidylglycerophosphate (PGP). Sixth, phosphatidylglycerophosphatase and protein-tyrosine phosphatase dephosphorylates PGP to form phosphatidylglycerol (PG). Last, cardiolipin synthase catalyzes the synthesis of cardiolipin by transferring a phosphatidyl group from a second CDP-diacylglycerol to PG. It requires a divalent metal cation cofactor. Newly synthesized cardiolipins undergo remodeling, a process carried out by the enzyme tafazzin. A mutated tafazzin gene disrupts this post-synthetic remodeling and causes Barth syndrome (BTHS), an X-linked human disease (PMID: 16973164). BTHS patients seem to lack acyl specificity and consequently, many potential cardiolipin species can exist (PMID: 16226238).

## References
PMID 16678169, PMID 21173190, PMID 22409430, PMID 18238778, PMID 16460752, PMID 24549054, PMID 7772607, PMID 14702039, PMID 17974005